Pathway: Fatty acid degradation - Lacticaseibacillus rhamnosus Lc 705
KEGG pathway lrl00071
Organism: Lacticaseibacillus rhamnosus Lc 705 (Prokaryotes > Bacteria > Bacilli > Lacticaseibacillus)
Projected from a reference pathway through KEGG orthologs, so not all of it need apply to this organism.
Class: Metabolism > Lipid metabolism

## Reactions
  3-Oxohexanoyl-CoA <=> Butanoyl-CoA + Acetyl-CoA. Acetyl-CoA + Butanoyl-CoA <=> CoA + 3-Oxohexanoyl-CoA (R01177, EC 2.3.1.9). Catalysed by acetyl-CoA C-acetyltransferase: phbA (LC705_01822).
  Acetoacetyl-CoA <=> Acetyl-CoA. 2 Acetyl-CoA <=> CoA + Acetoacetyl-CoA (R00238, EC 2.3.1.9). Catalysed by acetyl-CoA C-acetyltransferase: phbA.
  Primary alcohol <=> Aldehyde. Primary alcohol + NAD+ <=> Aldehyde + NADH + H+ (R00623, EC 1.1.1.1). Catalysed by acetaldehyde dehydrogenase / alcohol dehydrogenase: adhE (LC705_00751).
